# Carbon fixation pathways in prokaryotes - Amycolatopsis mediterranei RB
KEGG pathway amz00720
Organism: Amycolatopsis mediterranei RB (Prokaryotes > Bacteria > Actinomycetota > Amycolatopsis)
Derived from the reference map by orthology, which does not show that the pathway is active here.
Class: Metabolism > Energy metabolism

Carbon fixation is an important pathway for autotrophs living in various environments. Plants and cyanobacteria fix CO2 as organic compounds using solar energy mainly by the reductive pentose phosphate cycle (also called Calvin cycle, Calvin-Benson cycle, or Calvin-Benson-Bassham cycle). There are, at least, five additional carbon fixation pathways known to exist in autotrophic bacteria and archaea, which differ in reducing compounds, energy source, and oxygen sensitivity of enzymes. (i) The reductive citric acid cycle (Arnon-Buchanan cycle) is found in microaerophiles and anaerobes, such as green sulfur bacteria. In one complete turn of this cycle, four molecules of CO2 are fixed by the enzymes that are sensitive to oxygen, resulting in the production of one molecule of oxaloacetate, which is itself an intermediate of the cycle. (ii) The reductive acetyl-CoA pathway (Wood-Ljungdahl pathway) is found in strictly anaerobic bacteria and archaea (Proteobacteria, Planctomycetes, Spirochaetes, and Euryarchaeota), some of which are methane-forming. A bifunctional enzyme, carbon monoxide dehydrogenase/acetyl-CoA synthase, catalyzes the reactions from CO2 to CO and from CO2 to a methyl group, and then to generate acetyl-CoA. (iii) The 3-hydroxypropionate bicycle is found in some green non-sulphur bacteria of the family Chloroflexaceae. In one complete turn of this bicycle, three molecules of bicarbonate are converted into one molecule of pyruvate. In addition, this bicycle provides the secondary benefit of useful intermediates for biosynthesis: acetyl-CoA, glyoxylate, and succinyl-CoA. (iv) The hydroxypropionate-hydroxybutyrate cycle is found in aerobic Crenarchaeota, Acidianus, Metallosphaera, and Sulfolobales. Some of the intermediates and the carboxylation reactions are the same as in the 3-hydroxypropionate bicycle. One complete turn of this cycle generates two molecules of acetyl-CoA, one of which is reutilized in the the cycle and the other is removed for cell material biosynthesis. (v) The dicarboxylate-hydroxybutyrate cycle was named after its intermediates: succinate (a kind of dicarboxylate) and hydroxybutyrate. This cycle has been found only in Ignicoccus hospitals, a strictly anaerobic hyperthermophilic archaea. Recent genome study suggests that this cycle may exist in Desulfurococcales (to which Ignicoccus belongs) and Thermoproteales (a taxon close to the origin of archaea). The first half of the cycle, from acetyl-CoA to succinate-CoA, corresponds to the reductive citric acid cycle and the latter half of the cycle, from succinate-CoA to two molecules of acetyl-CoA, corresponds to the hydroxypropionate-hydroxybutyrate cycle.

Reductive citrate cycle (Arnon-Buchanan cycle) (module M00173, partly present)
1) Acetyl-CoA => Pyruvate. 2 Reduced ferredoxin + Acetyl-CoA + CO2 + 2 H+ <=> 2 Oxidized ferredoxin + Pyruvate + CoA (R01196, EC 1.2.7.11). Catalysed by 2-oxoglutarate/2-oxoacid ferredoxin oxidoreductase subunit alpha: korA (B737_0540); 2-oxoglutarate/2-oxoacid ferredoxin oxidoreductase subunit beta: korB (B737_0539).
2) Pyruvate => Phosphoenolpyruvate. Reaction R00199 or R00206. No gene is listed for this step.
3) Phosphoenolpyruvate => Oxaloacetate. Reaction R00345. No gene is listed for this step.
  Alternative to steps 2-3: Pyruvate => Oxaloacetate. ATP + Pyruvate + HCO3- <=> ADP + Orthophosphate + Oxaloacetate (R00344, EC 6.4.1.1). Catalysed by pyruvate carboxylase: pyc (B737_1749).
4) Oxaloacetate => (S)-Malate. (S)-Malate + NAD+ <=> Oxaloacetate + NADH + H+ (R00342, EC 1.1.1.37). Catalysed by malate dehydrogenase: mdh (B737_4584).
5) (S)-Malate <=> Fumarate. (S)-Malate <=> Fumarate + H2O (R01082, EC 4.2.1.2). Catalysed by fumarate hydratase, class I: B737_2540; fumarate hydratase subunit alpha: fumA (B737_7168); fumarate hydratase subunit beta: fumB (B737_7169); fumarate hydratase, class II: fumC (B737_7942).
6) Fumarate <=> Succinate. Quinone + Succinate <=> Hydroquinone + Fumarate (R02164, EC 1.3.5.1). Catalysed by succinate dehydrogenase flavoprotein subunit: sdhA (B737_2327), sdhA (B737_3185), sdhA (B737_0849); succinate dehydrogenase iron-sulfur subunit: sdhB (B737_2328), sdhB (B737_3186), sdhB (B737_0848); succinate dehydrogenase cytochrome b subunit: sdhC (B737_3184), sdhC (B737_0851); succinate dehydrogenase membrane anchor subunit: sdhD (B737_0850).
7) Succinate => Succinyl-CoA. ATP + Succinate + CoA <=> ADP + Orthophosphate + Succinyl-CoA (R00405, EC 6.2.1.5). Catalysed by succinyl-CoA synthetase alpha subunit: sucD (B737_4514), sucD (B737_0802); succinyl-CoA synthetase beta subunit: sucC (B737_4515), sucC (B737_0801).
8) Succinyl-CoA => 2-Oxoglutarate. 2 Reduced ferredoxin + Succinyl-CoA + CO2 + 2 H+ <=> 2 Oxidized ferredoxin + 2-Oxoglutarate + CoA (R01197, EC 1.2.7.11, 1.2.7.3). Catalysed by 2-oxoglutarate/2-oxoacid ferredoxin oxidoreductase subunit alpha: korA; 2-oxoglutarate/2-oxoacid ferredoxin oxidoreductase subunit beta: korB.
9) 2-Oxoglutarate => Isocitrate. Isocitrate + NADP+ <=> 2-Oxoglutarate + CO2 + NADPH + H+ (R00267, EC 1.1.1.42). Catalysed by isocitrate dehydrogenase: icd (B737_0832).
10) Isocitrate => cis-Aconitate. Isocitrate <=> cis-Aconitate + H2O (R01900, EC 4.2.1.3). Catalysed by aconitate hydratase A / 2-methylisocitrate dehydratase: acnA (B737_4896).
11) cis-Aconitate => Citrate. Citrate <=> cis-Aconitate + H2O (R01325, EC 4.2.1.3). Catalysed by aconitate hydratase A / 2-methylisocitrate dehydratase: acnA.
12) Citrate => (3S)-Citryl-CoA. Reaction R01322. No gene is listed for this step.
13) (3S)-Citryl-CoA => Oxaloacetate + Acetyl-CoA. Reaction R00354. No gene is listed for this step.

Further reactions
  (S)-Methylmalonyl-CoA => (R)-Methylmalonyl-CoA. (R)-Methylmalonyl-CoA <=> (S)-Methylmalonyl-CoA (R02765, EC 5.1.99.1). Catalysed by methylmalonyl-CoA/ethylmalonyl-CoA epimerase: mce (B737_1568).
  (R)-Methylmalonyl-CoA <=> Succinyl-CoA (R00833, EC 5.4.99.2). Catalysed by methylmalonyl-CoA mutase: B737_0911, B737_0912.
  L-Malyl-CoA <=> Acetyl-CoA + Glyoxylate (R00473, EC 4.1.3.24). Catalysed by malyl-CoA/(S)-citramalyl-CoA lyase: citE (B737_0077).
  Propanoyl-CoA => L-erythro-3-Methylmalyl-CoA. Propanoyl-CoA + Glyoxylate <=> L-erythro-3-Methylmalyl-CoA (R00934, EC 4.1.3.24). Catalysed by malyl-CoA/(S)-citramalyl-CoA lyase: citE.
  (3S)-Citramalyl-CoA <=> Acetyl-CoA + Pyruvate (R00237, EC 4.1.3.25). Catalysed by malyl-CoA/(S)-citramalyl-CoA lyase: citE.
  Acetoacetyl-CoA => Acetyl-CoA. 2 Acetyl-CoA <=> CoA + Acetoacetyl-CoA (R00238, EC 2.3.1.16, 2.3.1.9). Catalysed by acetyl-CoA C-acetyltransferase: atoB (B737_2523), atoB (B737_2528), atoB (B737_3343), atoB (B737_6848), atoB (B737_3791), atoB (B737_1569), atoB (B737_9098), atoB (B737_7776), atoB (B737_7987).
  10-Formyltetrahydrofolate => 5,10-Methenyltetrahydrofolate. 5,10-Methenyltetrahydrofolate + H2O <=> 10-Formyltetrahydrofolate + H+ (R01655, EC 3.5.4.9). Catalysed by methylenetetrahydrofolate dehydrogenase (NADP+) / methenyltetrahydrofolate cyclohydrolase: folD (B737_0818).
  5,10-Methenyltetrahydrofolate => 5,10-Methylenetetrahydrofolate. 5,10-Methylenetetrahydrofolate + NADP+ <=> 5,10-Methenyltetrahydrofolate + NADPH (R01220, EC 1.5.1.5). Catalysed by methylenetetrahydrofolate dehydrogenase (NADP+) / methenyltetrahydrofolate cyclohydrolase: folD.
  5,10-Methylenetetrahydrofolate => 5-Methyltetrahydrofolate. 5-Methyltetrahydrofolate + NAD+ <=> 5,10-Methylenetetrahydrofolate + NADH + H+ (R07168, EC 1.5.1.54). Catalysed by methylenetetrahydrofolate reductase (NADH): metF (B737_2301).
  Acetyl phosphate <=> Acetate. ATP + Acetate <=> ADP + Acetyl phosphate (R00315, EC 2.7.2.1). Catalysed by acetate kinase: ackA (B737_5404), ackA (B737_6477).
  Acetate => Acetyl-CoA. ATP + Acetate + CoA <=> AMP + Diphosphate + Acetyl-CoA (R00235, EC 6.2.1.1). Catalysed by acetyl-CoA synthetase: acs (B737_4937), acs (B737_5276), acs (B737_8685).
